One subsystem of ArabidopsisCoreModel (ankueken/network_reduction_by_balanced_complexes), a genome-scale metabolic model of Arabidopsis thaliana: 5 reactions and 11 genes.

1. Mal dehydrogenase, EC 1.1.1.37
   Malate + Nicotinamide adenine dinucleotide → Oxaloacetate + Nicotinamide adenine dinucleotide - reduced  (cytosol)
   Genes: c-NAD-MDH2 or c-NAD-MDH3 or PMDH1 or PMDH2

2. PEP carboxylase, EC 4.1.1.49
   Adenosine triphosphate + Oxaloacetate → Adenosine diphosphate + Phosphoenolpyruvate + CO2, carbon dioxide  (cytosol)
   Genes: PCK2 or PCK1

3. PEP carboxylase, EC 4.1.1.31
   Phosphoenolpyruvate + Bicarbonate → Orthophosphate + Oxaloacetate  (cytosol)
   Genes: 4* (PPC1 or PPC2 or PPC3 or PPC4)

4. PEP carboxylase, EC 4.1.1.31
   Orthophosphate + Oxaloacetate → Phosphoenolpyruvate + Bicarbonate  (cytosol)
   Genes: 4* (PPC1 or PPC2 or PPC3 or PPC4)

5. Mal dehydrogenase, EC 1.1.1.37
   Oxaloacetate + Nicotinamide adenine dinucleotide - reduced → Malate + Nicotinamide adenine dinucleotide  (cytosol)
   Genes: c-NAD-MDH2 or c-NAD-MDH3 or PMDH1 or PMDH2

Genes: c-NAD-MDH2, c-NAD-MDH3, PMDH1, PMDH2, PCK2, PCK1, 4*, PPC1, PPC2, PPC3, PPC4

Subsystem: gluconeogenesis